AGORA2 Escherichia coli O157 H7 str 1125: Galactose metabolism
Organism: Escherichia coli O157 H7 str 1125
8 reactions and 9 genes.

1. Galactitol-1-phosphate dehydrogenase, EC 1.1.1.251
   Galactitol 1-phosphate + NAD+ <-> H+ + NADH + D-Tagatose 6-phosphate  (cytosol)
   Genes: ECF_RS24095

2. b-galactosidase, EC 3.2.1.23
   H2O + Lactose -> D-Galactose + D-glucose  (cytosol)
   Genes: ECF_RS24820

3. Galactokinase, EC 2.7.1.6
   ATP + D-Galactose -> ADP + D-galactopyranose 1-phosphate + H+  (cytosol)
   Genes: ECF_RS22635

4. Galactose-1-Phosphate Uridylyltransferase, EC 2.7.7.10, 2.7.7.64
   D-galactopyranose 1-phosphate + H+ + UTP <-> Diphosphate + UDP-D-galactose(2-)  (cytosol)
   Genes: ECF_RS22640

5. UDPglucose 4-Epimerase, EC 5.1.3.2
   UDPglucose <-> UDP-D-galactose(2-)  (cytosol)
   Genes: ECF_RS22645 or ECF_RS23880

6. UDPglucose-Hexose-1-Phosphate Uridylyltransferase, EC 2.7.7.12
   D-galactopyranose 1-phosphate + UDPglucose <-> D-Glucose 1-phosphate + UDP-D-galactose(2-)  (cytosol)

7. UTP-Glucose-1-Phosphate Uridylyltransferase, EC 2.7.7.9
   D-Glucose 1-phosphate + H+ + UTP <-> Diphosphate + UDPglucose  (cytosol)
   Genes: ECF_RS23300 or ECF_RS23875

8. Tagatose-bisphosphate aldolase, EC 4.1.2.40
   D-Tagatose 1,6-biphosphate <-> Dihydroxyacetone phosphate + Glyceraldehyde 3-phosphate  (cytosol)
   Genes: ECF_RS00940

Genes: ECF_RS22635, ECF_RS22640, ECF_RS23300, ECF_RS23875, ECF_RS24095, ECF_RS24820, ECF_RS00940, ECF_RS22645, ECF_RS23880